# Microbial metabolism in diverse environments - Nitrobacter winogradskyi (part 1 of 2)
KEGG pathway nwi01120
Organism: Nitrobacter winogradskyi (Prokaryotes > Bacteria > Alphaproteobacteria > Nitrobacter)
Derived from the reference map by orthology, which does not show that the pathway is active here.
Only part of this genome's gene assignments is listed here.
Class: Pathway map

[Reductive pentose phosphate cycle (Calvin cycle) (module M00165, complete in this genome)]
1) CO2 + D-Ribulose 1,5-bisphosphate <=> 3-Phospho-D-glycerate. D-Ribulose 1,5-bisphosphate + CO2 + H2O <=> 2 3-Phospho-D-glycerate (R00024, EC 4.1.1.39). Catalysed by ribulose-bisphosphate carboxylase large chain: Nwi_1987, Nwi_2929; ribulose-bisphosphate carboxylase small chain: Nwi_1986, Nwi_2928.
2) 3-Phospho-D-glycerate <=> 3-Phospho-D-glyceroyl phosphate. ATP + 3-Phospho-D-glycerate <=> ADP + 3-Phospho-D-glyceroyl phosphate (R01512, EC 2.7.2.3). Catalysed by phosphoglycerate kinase: Nwi_2736.
3) 3-Phospho-D-glyceroyl phosphate <=> D-Glyceraldehyde 3-phosphate. D-Glyceraldehyde 3-phosphate + Orthophosphate + NAD+ <=> 3-Phospho-D-glyceroyl phosphate + NADH + H+ (R01061, EC 1.2.1.12). Catalysed by glyceraldehyde 3-phosphate dehydrogenase (phosphorylating): Nwi_2735.
4) D-Glyceraldehyde 3-phosphate <=> Glycerone phosphate (R01015, EC 5.3.1.1). Catalysed by triosephosphate isomerase (TIM): Nwi_1835.
5) D-Glyceraldehyde 3-phosphate + Glycerone phosphate <=> D-Fructose 1,6-bisphosphate. D-Fructose 1,6-bisphosphate <=> Glycerone phosphate + D-Glyceraldehyde 3-phosphate (R01068, EC 4.1.2.13). Catalysed by fructose-bisphosphate aldolase, class I: Nwi_2737; fructose-bisphosphate aldolase, class II: Nwi_2692.
6) D-Fructose 1,6-bisphosphate <=> D-Fructose 6-phosphate. D-Fructose 1,6-bisphosphate + H2O <=> D-Fructose 6-phosphate + Orthophosphate (R00762, EC 3.1.3.11). Catalysed by fructose-1,6-bisphosphatase I: Nwi_2694; fructose-1,6-bisphosphatase II / sedoheptulose-1,7-bisphosphatase: Nwi_1646.
7) D-Fructose 6-phosphate + D-Glyceraldehyde 3-phosphate <=> D-Erythrose 4-phosphate + D-Xylulose 5-phosphate (R01067, EC 2.2.1.1). Catalysed by transketolase: Nwi_2734.
8) D-Erythrose 4-phosphate + Glycerone phosphate <=> Sedoheptulose 1,7-bisphosphate. Sedoheptulose 1,7-bisphosphate <=> Glycerone phosphate + D-Erythrose 4-phosphate (R01829, EC 4.1.2.13). Catalysed by fructose-bisphosphate aldolase, class I: Nwi_2737; fructose-bisphosphate aldolase, class II: Nwi_2692.
9) From the product of step 7: D-Erythrose 4-phosphate + D-Fructose 6-phosphate <=> Sedoheptulose 7-phosphate + D-Glyceraldehyde 3-phosphate. Sedoheptulose 7-phosphate + D-Glyceraldehyde 3-phosphate <=> D-Erythrose 4-phosphate + D-Fructose 6-phosphate (R08575, EC 2.2.1.2). Catalysed by transaldolase / glucose-6-phosphate isomerase: Nwi_2641.
10) From the product of step 8: Sedoheptulose 1,7-bisphosphate <=> Sedoheptulose 7-phosphate. Sedoheptulose 1,7-bisphosphate + H2O <=> Sedoheptulose 7-phosphate + Orthophosphate (R01845, EC 3.1.3.11, 3.1.3.37). Catalysed by fructose-1,6-bisphosphatase II / sedoheptulose-1,7-bisphosphatase: Nwi_1646.
11) Sedoheptulose 7-phosphate + D-Glyceraldehyde 3-phosphate <=> D-Ribose 5-phosphate + D-Xylulose 5-phosphate (R01641, EC 2.2.1.1). Catalysed by transketolase: Nwi_2734.
12) D-Ribose 5-phosphate <=> D-Ribulose 5-phosphate (R01056, EC 5.3.1.6). Catalysed by ribose 5-phosphate isomerase A: Nwi_1221.
13) From the product of step 11: D-Xylulose 5-phosphate <=> D-Ribulose 5-phosphate. D-Ribulose 5-phosphate <=> D-Xylulose 5-phosphate (R01529, EC 5.1.3.1). Catalysed by ribulose-phosphate 3-epimerase: Nwi_2218.
14) D-Ribulose 5-phosphate <=> D-Ribulose 1,5-bisphosphate. ATP + D-Ribulose 5-phosphate <=> ADP + D-Ribulose 1,5-bisphosphate (R01523, EC 2.7.1.19). Catalysed by phosphoribulokinase: Nwi_2693.

[Pentose phosphate pathway (Pentose phosphate cycle) (module M00004, complete in this genome)]
1) beta-D-Glucose 6-phosphate <=> D-Glucono-1,5-lactone 6-phosphate. beta-D-Glucose 6-phosphate + NADP+ <=> D-Glucono-1,5-lactone 6-phosphate + NADPH + H+ (R02736, EC 1.1.1.363, 1.1.1.49). Catalysed by glucose-6-phosphate 1-dehydrogenase: Nwi_2643. Alternatively: beta-D-Glucose 6-phosphate + NAD+ <=> D-Glucono-1,5-lactone 6-phosphate + NADH + H+ (R10907, EC 1.1.1.363). Catalysed by glucose-6-phosphate 1-dehydrogenase: Nwi_2643.
2) D-Glucono-1,5-lactone 6-phosphate <=> 6-Phospho-D-gluconate. D-Glucono-1,5-lactone 6-phosphate + H2O <=> 6-Phospho-D-gluconate (R02035, EC 3.1.1.31). Catalysed by 6-phosphogluconolactonase: Nwi_2644.
3) 6-Phospho-D-gluconate <=> D-Ribulose 5-phosphate. 6-Phospho-D-gluconate + NADP+ <=> D-Ribulose 5-phosphate + CO2 + NADPH + H+ (R01528, EC 1.1.1.44). Catalysed by 6-phosphogluconate dehydrogenase: Nwi_2642. Alternatively: 6-Phospho-D-gluconate + NAD+ <=> D-Ribulose 5-phosphate + CO2 + NADH + H+ (R10221, EC 1.1.1.343). Catalysed by 6-phosphogluconate dehydrogenase: Nwi_2642.
4) D-Ribulose 5-phosphate <=> D-Xylulose 5-phosphate. Reaction R01529 (Nwi_2218), as in step 13 of module M00165.
5) From the product of step 3: D-Ribulose 5-phosphate <=> D-Ribose 5-phosphate. Reaction R01056 (Nwi_1221), as in step 12 of module M00165.
6) D-Ribose 5-phosphate + D-Xylulose 5-phosphate <=> Sedoheptulose 7-phosphate + D-Glyceraldehyde 3-phosphate. Reaction R01641 (Nwi_2734), as in step 11 of module M00165.
7) Sedoheptulose 7-phosphate + D-Glyceraldehyde 3-phosphate <=> D-Erythrose 4-phosphate + D-Fructose 6-phosphate. Reaction R08575 (Nwi_2641), as in step 9 of module M00165.
8) D-Erythrose 4-phosphate + D-Xylulose 5-phosphate <=> D-Fructose 6-phosphate + D-Glyceraldehyde 3-phosphate. Reaction R01067 (Nwi_2734), as in step 7 of module M00165.
9) D-Fructose 6-phosphate <=> alpha-D-Glucose 6-phosphate. alpha-D-Glucose 6-phosphate <=> D-Fructose 6-phosphate (R13199, EC 5.3.1.9). Catalysed by transaldolase / glucose-6-phosphate isomerase: Nwi_2641.
10) alpha-D-Glucose 6-phosphate <=> beta-D-Glucose 6-phosphate (R02739, EC 5.3.1.9). Catalysed by transaldolase / glucose-6-phosphate isomerase: Nwi_2641.

[Assimilatory sulfate reduction, sulfate => H2S (module M00176, complete in this genome)]
1) Sulfate <=> Adenylyl sulfate. ATP + Sulfate <=> Diphosphate + Adenylyl sulfate (R00529, EC 2.7.7.4). Catalysed by bifunctional enzyme CysN/CysC: Nwi_2764; sulfate adenylyltransferase subunit 2: Nwi_2763.
2) Adenylyl sulfate <=> 3'-Phosphoadenylyl sulfate. ATP + Adenylyl sulfate <=> ADP + 3'-Phosphoadenylyl sulfate (R00509, EC 2.7.1.25). Catalysed by bifunctional enzyme CysN/CysC: Nwi_2764.
3) 3'-Phosphoadenylyl sulfate <=> Sulfite. Thioredoxin + 3'-Phosphoadenylyl sulfate <=> Thioredoxin disulfide + Sulfite + Adenosine 3',5'-bisphosphate (R02021, EC 1.8.4.8). Catalysed by phosphoadenosine phosphosulfate reductase: Nwi_2761.
4) Sulfite <=> Hydrogen sulfide. Hydrogen sulfide + 3 NADP+ + 3 H2O <=> Sulfite + 3 NADPH + 3 H+ (R00858, EC 1.8.1.2). Catalysed by sulfite reductase (NADPH) flavoprotein alpha-component: Nwi_0590; sulfite reductase (NADPH) hemoprotein beta-component: Nwi_0591.

[CAM (Crassulacean acid metabolism), dark (module M00168, complete in this genome)]
1) Phosphoenolpyruvate + CO2 <=> Oxaloacetate. Orthophosphate + Oxaloacetate <=> H2O + Phosphoenolpyruvate + CO2 (R00345, EC 4.1.1.31). Catalysed by phosphoenolpyruvate carboxylase: Nwi_2278.
2) Oxaloacetate <=> (S)-Malate. (S)-Malate + NAD+ <=> Oxaloacetate + NADH + H+ (R00342, EC 1.1.1.37). Catalysed by malate dehydrogenase: Nwi_0419.

[CAM (Crassulacean acid metabolism), light (module M00169, complete in this genome)]
1) (S)-Malate <=> Pyruvate + CO2. (S)-Malate + NADP+ <=> Pyruvate + CO2 + NADPH + H+ (R00216, EC 1.1.1.40). Catalysed by malate dehydrogenase (oxaloacetate-decarboxylating)(NADP+): Nwi_1587.
2) Pyruvate <=> Phosphoenolpyruvate. ATP + Pyruvate + Orthophosphate <=> AMP + Phosphoenolpyruvate + Diphosphate (R00206, EC 2.7.9.1). Catalysed by pyruvate, orthophosphate dikinase: Nwi_2709.

[Reductive citrate cycle (Arnon-Buchanan cycle) (module M00173, partly present)]
1) Acetyl-CoA <=> Pyruvate. Reaction R01196 or R10866.
2) Pyruvate <=> Phosphoenolpyruvate. Reaction R00206 (Nwi_2709), as in step 2 of module M00169.
3) Phosphoenolpyruvate <=> Oxaloacetate. Reaction R00345 (Nwi_2278), as in step 1 of module M00168.
4) Oxaloacetate <=> (S)-Malate. Reaction R00342 (Nwi_0419), as in step 2 of module M00168.
5) (S)-Malate <=> Fumarate. (S)-Malate <=> Fumarate + H2O (R01082, EC 4.2.1.2). Catalysed by fumarate hydratase, class II: Nwi_2353.
6) Fumarate <=> Succinate. Quinone + Succinate <=> Hydroquinone + Fumarate (R02164, EC 1.3.5.1). Catalysed by succinate dehydrogenase flavoprotein subunit: Nwi_2800; succinate dehydrogenase iron-sulfur subunit: Nwi_2801; succinate dehydrogenase cytochrome b subunit: Nwi_2798; succinate dehydrogenase membrane anchor subunit: Nwi_2799.
7) Succinate <=> Succinyl-CoA. ATP + Succinate + CoA <=> ADP + Orthophosphate + Succinyl-CoA (R00405, EC 6.2.1.5). Catalysed by succinyl-CoA synthetase alpha subunit: Nwi_0421; succinyl-CoA synthetase beta subunit: Nwi_0420.
8) Succinyl-CoA <=> 2-Oxoglutarate. Reaction R01197.
9) 2-Oxoglutarate <=> Isocitrate. Isocitrate + NADP+ <=> 2-Oxoglutarate + CO2 + NADPH + H+ (R00267, EC 1.1.1.42). Catalysed by isocitrate dehydrogenase: Nwi_1294.
10) Isocitrate <=> cis-Aconitate. Isocitrate <=> cis-Aconitate + H2O (R01900, EC 4.2.1.3). Catalysed by aconitate hydratase: Nwi_0323.
11) cis-Aconitate <=> Citrate. Citrate <=> cis-Aconitate + H2O (R01325, EC 4.2.1.3). Catalysed by aconitate hydratase: Nwi_0323.
12) Citrate <=> (3S)-Citryl-CoA. Reaction R01322.
13) (3S)-Citryl-CoA <=> Oxaloacetate + Acetyl-CoA. Reaction R00354.

[Formaldehyde assimilation, serine pathway (module M00346, partly present)]
1) Glycine <=> L-Serine. 5,10-Methylenetetrahydrofolate + Glycine + H2O <=> Tetrahydrofolate + L-Serine (R00945, EC 2.1.2.1). Catalysed by glycine hydroxymethyltransferase: Nwi_1727.
2) L-Serine <=> Hydroxypyruvate. L-Serine + Glyoxylate <=> Hydroxypyruvate + Glycine (R00588, EC 2.6.1.45). Catalysed by alanine-glyoxylate transaminase / serine-glyoxylate transaminase / serine-pyruvate transaminase: Nwi_2413.
3) Hydroxypyruvate <=> D-Glycerate. D-Glycerate + NAD+ <=> Hydroxypyruvate + NADH + H+ (R01388, EC 1.1.1.26). Catalysed by glyoxylate reductase: Nwi_0037.
4) D-Glycerate <=> 2-Phospho-D-glycerate. D-Glycerate + ATP <=> 2-Phospho-D-glycerate + ADP (R08572, EC 2.7.1.165). Catalysed by glycerate 2-kinase: Nwi_0566.
5) 2-Phospho-D-glycerate <=> Phosphoenolpyruvate. 2-Phospho-D-glycerate <=> Phosphoenolpyruvate + H2O (R00658, EC 4.2.1.11). Catalysed by enolase 1/2/3: Nwi_1827.
6) Phosphoenolpyruvate <=> Oxaloacetate. Reaction R00345 (Nwi_2278), as in step 1 of module M00168.
7) Oxaloacetate <=> (S)-Malate. Reaction R00342 (Nwi_0419), as in step 2 of module M00168.
8) (S)-Malate <=> L-Malyl-CoA. Reaction R01256.
9) L-Malyl-CoA <=> Glyoxylate. Reaction R00473.
10) Glyoxylate <=> Glycine. Reaction R00588 (Nwi_2413), as in step 2 of module M00346.

[Denitrification, nitrate => nitrogen (module M00529, partly present)]
1) Nitrate <=> Nitrite. Nitrite + Acceptor + H2O <=> Nitrate + Reduced acceptor (R00798, EC 1.7.99.-). Catalysed by nitrate reductase / nitrite oxidoreductase, alpha subunit: Nwi_0774, Nwi_2068; nitrate reductase / nitrite oxidoreductase, beta subunit: Nwi_0776, Nwi_0965; nitrate reductase gamma subunit: Nwi_0778.
2) Nitrite <=> Nitric oxide. Nitric oxide + H2O + Ferricytochrome c <=> Nitrite + Ferrocytochrome c + H+ (R00783, EC 1.7.2.1). Catalysed by nitrite reductase (NO-forming): Nwi_2648. Alternatively: Nitric oxide + H2O + Oxidized azurin <=> Nitrite + Reduced azurin + H+ (R00785, EC 1.7.2.1). Catalysed by nitrite reductase (NO-forming): Nwi_2648.
3) Nitric oxide <=> Nitrous oxide. Reaction R00294.
4) Nitrous oxide <=> Nitrogen. Reaction R02804.

[Assimilatory nitrate reduction, nitrate => ammonia (module M00531, partly present)]
1) Nitrate <=> Nitrite. Reaction R00798 (Nwi_0774, Nwi_2068, Nwi_0776, Nwi_0965, Nwi_0778), as in step 1 of module M00529.
2) Nitrite <=> Ammonia. Ammonia + 3 NAD+ + 2 H2O <=> Nitrite + 3 NADH + 3 H+ (R00787, EC 1.7.1.4). Catalysed by nitrite reductase [NAD(P)H] small subunit: Nwi_0720; nitrite reductase [NAD(P)H] large subunit: Nwi_0719. Alternatively: Ammonia + 3 NADP+ + 2 H2O <=> Nitrite + 3 NADPH + 3 H+ (R00789, EC 1.7.1.4). Catalysed by nitrite reductase [NAD(P)H] small subunit: Nwi_0720; nitrite reductase [NAD(P)H] large subunit: Nwi_0719.

[Dimethylsulfoniopropionate (DMSP) degradation, demethylation pathway, DMSP => methanethiol (module M00990, partly present)]
1) S,S-Dimethyl-beta-propiothetin <=> 3-(Methylthio)propanoate. Reaction R10333.
2) 3-(Methylthio)propanoate <=> 3-(Methylthio)propanoyl-CoA. ATP + 3-(Methylthio)propanoate + CoA <=> AMP + Diphosphate + 3-(Methylthio)propanoyl-CoA (R10820, EC 6.2.1.44). Catalysed by 3-(methylthio)propionyl---CoA ligase: Nwi_0617.
3) 3-(Methylthio)propanoyl-CoA <=> 3-(Methylthio)acryloyl-CoA. 3-(Methylthio)propanoyl-CoA + Acceptor <=> 3-(Methylthio)acryloyl-CoA + Reduced acceptor (R11130, EC 1.3.99.41). Catalysed by 3-(methylsulfanyl)propanoyl-CoA dehydrogenase: Nwi_0637.
4) 3-(Methylthio)acryloyl-CoA <=> Methanethiol + Acetaldehyde. Reaction R10936.

[Further reactions]
* Acetyl-CoA <=> Malonyl-CoA. ATP + Acetyl-CoA + HCO3- <=> ADP + Orthophosphate + Malonyl-CoA (R00742, EC 6.4.1.2). Catalysed by acetyl-CoA carboxylase, biotin carboxylase subunit: Nwi_1753; acetyl-CoA carboxylase carboxyl transferase subunit alpha: Nwi_0392; acetyl-CoA carboxylase carboxyl transferase subunit beta: Nwi_0053; acetyl-CoA carboxylase biotin carboxyl carrier protein: Nwi_1752.
* 3-Hydroxypropionyl-CoA <=> Propenoyl-CoA. 3-Hydroxypropionyl-CoA <=> Propenoyl-CoA + H2O (R03045, EC 4.2.1.17). Catalysed by enoyl-CoA hydratase: Nwi_2252; 3-hydroxyacyl-CoA dehydrogenase / enoyl-CoA hydratase / 3-hydroxybutyryl-CoA epimerase: Nwi_2993.
* Propanoyl-CoA <=> (S)-Methylmalonyl-CoA. ATP + Propanoyl-CoA + HCO3- <=> ADP + Orthophosphate + (S)-Methylmalonyl-CoA (R01859, EC 6.4.1.3). Catalysed by propionyl-CoA carboxylase alpha subunit: Nwi_1736; propionyl-CoA carboxylase beta subunit: Nwi_1401.
* (S)-Methylmalonyl-CoA <=> (R)-Methylmalonyl-CoA. (R)-Methylmalonyl-CoA <=> (S)-Methylmalonyl-CoA (R02765, EC 5.1.99.1). Catalysed by methylmalonyl-CoA/ethylmalonyl-CoA epimerase: Nwi_1871.
* (R)-Methylmalonyl-CoA <=> Succinyl-CoA (R00833, EC 5.4.99.2). Catalysed by methylmalonyl-CoA mutase: Nwi_2236, Nwi_2238.
* Crotonoyl-CoA <=> (S)-3-Hydroxybutanoyl-CoA. (S)-3-Hydroxybutanoyl-CoA <=> Crotonoyl-CoA + H2O (R03026, EC 4.2.1.17). Catalysed by enoyl-CoA hydratase: Nwi_2252; 3-hydroxyacyl-CoA dehydrogenase / enoyl-CoA hydratase / 3-hydroxybutyryl-CoA epimerase: Nwi_2993.
* (S)-3-Hydroxybutanoyl-CoA <=> Acetoacetyl-CoA. (S)-3-Hydroxybutanoyl-CoA + NAD+ <=> Acetoacetyl-CoA + NADH + H+ (R01975, EC 1.1.1.35). Catalysed by 3-hydroxyacyl-CoA dehydrogenase / enoyl-CoA hydratase / 3-hydroxybutyryl-CoA epimerase: Nwi_2993.
* Acetoacetyl-CoA <=> Acetyl-CoA. 2 Acetyl-CoA <=> CoA + Acetoacetyl-CoA (R00238, EC 2.3.1.16, 2.3.1.9). Catalysed by acetyl-CoA C-acetyltransferase: Nwi_0279, Nwi_2160, Nwi_2994, Nwi_3060.
* Acetoacetyl-CoA <=> (R)-3-Hydroxybutanoyl-CoA. (R)-3-Hydroxybutanoyl-CoA + NADP+ <=> Acetoacetyl-CoA + NADPH + H+ (R01977, EC 1.1.1.36). Catalysed by acetoacetyl-CoA reductase: Nwi_3061.
* (2S)-Ethylmalonyl-CoA <=> (2R)-Ethylmalonyl-CoA (R09979, EC 5.1.99.1). Catalysed by methylmalonyl-CoA/ethylmalonyl-CoA epimerase: Nwi_1871.
* Oxaloacetate + Acetyl-CoA <=> Citrate. Citrate + CoA <=> Acetyl-CoA + H2O + Oxaloacetate (R00351, EC 2.3.3.1). Catalysed by citrate synthase: Nwi_1845.
* Isocitrate <=> Oxalosuccinate. Isocitrate + NADP+ <=> Oxalosuccinate + NADPH + H+ (R01899, EC 1.1.1.42). Catalysed by isocitrate dehydrogenase: Nwi_1294.
* Oxalosuccinate <=> 2-Oxoglutarate. Oxalosuccinate <=> 2-Oxoglutarate + CO2 (R00268, EC 1.1.1.42). Catalysed by isocitrate dehydrogenase: Nwi_1294.
* 2-Oxoglutarate <=> L-Glutamate. L-Glutamate + NADP+ + H2O <=> 2-Oxoglutarate + Ammonia + NADPH + H+ (R00248, EC 1.4.1.13, 1.4.1.3). Catalysed by glutamate dehydrogenase (NAD(P)+): Nwi_2286; glutamate synthase (NADPH) large chain: Nwi_2953; glutamate synthase (NADPH) small chain: Nwi_2954.
* 5-Oxopentanoate <=> Glutarate. 5-Oxopentanoate + NAD+ + H2O <=> Glutarate + NADH + H+ (R02401, EC 1.2.1.20). Catalysed by succinate-semialdehyde dehydrogenase / glutarate-semialdehyde dehydrogenase: Nwi_1451.
* Glutaryl-CoA <=> Crotonoyl-CoA. Glutaryl-CoA + Electron-transferring flavoprotein <=> Crotonoyl-CoA + Reduced electron-transferring flavoprotein + CO2 (R02488, EC 1.3.8.6). Catalysed by glutaryl-CoA dehydrogenase: Nwi_0608.
* D-Lysine <=> 6-Amino-2-oxohexanoate (R13034). Catalysed by D-lysine oxidase: Nwi_2282.
* L-2-Aminoadipate 6-semialdehyde <=> L-2-Aminoadipate (R13037). Catalysed by L-aminoadipate-semialdehyde dehydrogenase: Nwi_2515.
* trans-Cinnamate <=> cis-3-(3-Carboxyethenyl)-3,5-cyclohexadiene-1,2-diol. trans-Cinnamate + Oxygen + NADH + H+ <=> cis-3-(3-Carboxyethenyl)-3,5-cyclohexadiene-1,2-diol + NAD+ (R06783, EC 1.14.12.19). Catalysed by 3-phenylpropionate/trans-cinnamate dioxygenase ferredoxin reductase component: Nwi_2287.
* 5-Carboxy-2-pentenoyl-CoA <=> (3S)-3-Hydroxyadipyl-CoA. 5-Carboxy-2-pentenoyl-CoA + H2O <=> (3S)-3-Hydroxyadipyl-CoA (R06942, EC 4.2.1.17). Catalysed by enoyl-CoA hydratase: Nwi_2252; 3-hydroxyacyl-CoA dehydrogenase / enoyl-CoA hydratase / 3-hydroxybutyryl-CoA epimerase: Nwi_2993.
* (3S)-3-Hydroxyadipyl-CoA <=> 3-Oxoadipyl-CoA. (3S)-3-Hydroxyadipyl-CoA + NAD+ <=> 3-Oxoadipyl-CoA + NADH + H+ (R06941, EC 1.1.1.157, 1.1.1.35). Catalysed by 3-hydroxybutyryl-CoA dehydrogenase: Nwi_0755; 3-hydroxyacyl-CoA dehydrogenase / enoyl-CoA hydratase / 3-hydroxybutyryl-CoA epimerase: Nwi_2993.
* 3-Oxoadipyl-CoA <=> Succinyl-CoA. Succinyl-CoA + Acetyl-CoA <=> CoA + 3-Oxoadipyl-CoA (R00829, EC 2.3.1.16). Catalysed by acetyl-CoA acyltransferase: Nwi_0279.
* Acetate <=> Acetyl phosphate. ATP + Acetate <=> ADP + Acetyl phosphate (R00315, EC 2.7.2.1). Catalysed by acetate kinase: Nwi_1948.
* Acetate <=> Acetyl-CoA. ATP + Acetate + CoA <=> AMP + Diphosphate + Acetyl-CoA (R00235, EC 6.2.1.1). Catalysed by acetyl-CoA synthetase: Nwi_0467.
* 10-Formyltetrahydrofolate <=> 5,10-Methenyltetrahydrofolate. 5,10-Methenyltetrahydrofolate + H2O <=> 10-Formyltetrahydrofolate + H+ (R01655, EC 3.5.4.9). Catalysed by methylenetetrahydrofolate dehydrogenase (NADP+) / methenyltetrahydrofolate cyclohydrolase: Nwi_0480.
* 5,10-Methenyltetrahydrofolate <=> 5,10-Methylenetetrahydrofolate. 5,10-Methylenetetrahydrofolate + NADP+ <=> 5,10-Methenyltetrahydrofolate + NADPH (R01220, EC 1.5.1.5). Catalysed by methylenetetrahydrofolate dehydrogenase (NADP+) / methenyltetrahydrofolate cyclohydrolase: Nwi_0480.
* 5,10-Methylenetetrahydrofolate <=> 5-Methyltetrahydrofolate. 5-Methyltetrahydrofolate + NAD+ <=> 5,10-Methylenetetrahydrofolate + NADH + H+ (R07168, EC 1.5.1.54). Catalysed by methylenetetrahydrofolate reductase (NADH): Nwi_0284.
* (2R)-3-Sulfolactate <=> 3-Sulfopyruvate. (2R)-3-Sulfolactate + NAD+ <=> 3-Sulfopyruvate + NADH + H+ (R07136, EC 1.1.1.37). Catalysed by malate dehydrogenase: Nwi_0419.
* L-Aspartate <=> 4-Phospho-L-aspartate. ATP + L-Aspartate <=> ADP + 4-Phospho-L-aspartate (R00480, EC 2.7.2.4). Catalysed by aspartate kinase: Nwi_0379.
* 4-Phospho-L-aspartate <=> L-Aspartate 4-semialdehyde. L-Aspartate 4-semialdehyde + Orthophosphate + NADP+ <=> 4-Phospho-L-aspartate + NADPH + H+ (R02291, EC 1.2.1.11). Catalysed by aspartate-semialdehyde dehydrogenase: Nwi_2793.
* 3-Oxopropanoate <=> Acetyl-CoA. 3-Oxopropanoate + CoA + NAD+ <=> Acetyl-CoA + CO2 + NADH + H+ (R00705, EC 1.2.1.18, 1.2.1.27). Catalysed by malonate-semialdehyde dehydrogenase (acetylating) / methylmalonate-semialdehyde dehydrogenase: Nwi_2159.
* 3-Oxopropanoate <=> Acetyl-CoA. 3-Oxopropanoate + CoA + NADP+ <=> Acetyl-CoA + CO2 + NADPH + H+ (R00706, EC 1.2.1.18). Catalysed by malonate-semialdehyde dehydrogenase (acetylating) / methylmalonate-semialdehyde dehydrogenase: Nwi_2159.
* Oxaloacetate <=> Phosphoenolpyruvate. ATP + Oxaloacetate <=> ADP + Phosphoenolpyruvate + CO2 (R00341, EC 4.1.1.49). Catalysed by phosphoenolpyruvate carboxykinase (ATP): Nwi_0350.
* 2-Oxo-2,3-dihydrofuran-5-acetate <=> 3-Oxoadipate. 2-Oxo-2,3-dihydrofuran-5-acetate + H2O <=> 3-Oxoadipate (R02991, EC 3.1.1.24). Catalysed by 3-oxoadipate enol-lactonase: Nwi_2207.
